Listeria monocytogenes J0161 SEED model (ModelSEED/ProjectNotebooks): Branched-Chain Amino Acid Biosynthesis
Organism: Listeria monocytogenes J0161
14 reactions and 12 genes.

1. 3-Isopropylmalate:NAD+ oxidoreductase (rxn03062), EC 1.1.1.85
   NAD + 3-Isopropylmalate <-> NADH + H+ + 2-isopropyl-3-oxosuccinate  (cytosol)
   Genes: peg.197

2. (R)-2,3-Dihydroxy-3-methylpentanoate:NADP+ oxidoreductase (rxn03435), EC 1.1.1.86
   NADP + 2,3-Dihydroxy-3-methylvalerate <-> NADPH + H+ + (R)-3-Hydroxy-3-methyl-2-oxopentanoate  (cytosol)
   Genes: peg.195

3. (S)-2-Aceto-2-hydroxybutanoate:NADP+ oxidoreductase (isomerizing) (rxn03436), EC 1.1.1.86
   2-Aceto-2-hydroxybutanoate <-> (R)-3-Hydroxy-3-methyl-2-oxopentanoate  (cytosol)
   Genes: peg.195

4. 2-Acetolactate methylmutase (rxn02187), EC 5.4.99.3
   ALCTT <-> 2-Oxo-3-hydroxyisovalerate  (cytosol)
   Genes: peg.195

5. (R)-2,3-Dihydroxy-3-methylbutanoate:NADP+ oxidoreductase (rxn03068), EC 1.1.1.86
   NADP + 2,3-Dihydroxy-isovalerate <-> NADPH + H+ + 2-Oxo-3-hydroxyisovalerate  (cytosol)
   Genes: peg.195

6. L-threonine ammonia-lyase (rxn00737), EC 4.3.1.19
   L-Threonine -> NH3 + 2-Oxobutyrate  (cytosol)
   Genes: peg.200

7. (S)-2-Aceto-2-hydroxybutanoate pyruvate-lyase (carboxylating) (rxn03194), EC 2.2.1.6
   2-Oxobutyrate + 2-Hydroxyethyl-ThPP <-> TPP + 2-Aceto-2-hydroxybutanoate  (cytosol)
   Genes: peg.193 and peg.194

8. pyruvate:thiamin diphosphate acetaldehydetransferase (rxn00011), EC 1.2.4.1
   Pyruvate + TPP + H+ -> CO2 + 2-Hydroxyethyl-ThPP  (cytosol)
   Genes: (peg.193 and peg.194) or peg.216 or (peg.2513 and peg.2514)

9. 2-Acetolactate pyruvate-lyase (carboxylating) (rxn02185), EC 2.2.1.6
   TPP + ALCTT <-> Pyruvate + 2-Hydroxyethyl-ThPP  (cytosol)
   Genes: (peg.193 and peg.194) or peg.216

10. 3-Isopropylmalate hydro-lyase (rxn02811), EC 4.2.1.33
   3-Isopropylmalate <-> H2O + 2-Isopropylmaleate  (cytosol)
   Genes: peg.198 and peg.199

11. 2-Isopropylmalate hydro-lyase (rxn02789), EC 4.2.1.33
   2-Isopropylmalate <-> H2O + 2-Isopropylmaleate  (cytosol)
   Genes: peg.198 or peg.199

12. 2,3-Dihydroxy-3-methylbutanoate hydro-lyase (rxn00898), EC 4.2.1.9
   2,3-Dihydroxy-isovalerate -> H2O + 3-Methyl-2-oxobutanoate  (cytosol)
   Genes: peg.192

13. 3-Carboxy-3-hydroxy-4-methylpentanoate 3-methyl-2-oxobutanoate-lyase (rxn00902), EC 2.3.3.13
   H2O + Acetyl-CoA + 3-Methyl-2-oxobutanoate -> CoA + H+ + 2-Isopropylmalate  (cytosol)
   Genes: peg.196

14. (R)-2,3-Dihydroxy-3-methylpentanoate hydro-lyase (rxn03437), EC 4.2.1.9
   2,3-Dihydroxy-3-methylvalerate -> H2O + 3MOP  (cytosol)
   Genes: peg.192

Genes: peg.193, peg.194, peg.216, peg.2513, peg.2514, peg.198, peg.199, peg.197, peg.196, peg.195, peg.200, peg.192